pyrophosphate recycling in Arabidopsis thaliana
Subsystem of ArabidopsisCoreModel (ankueken/network_reduction_by_balanced_complexes), a genome-scale metabolic model of Arabidopsis thaliana. It holds 4 reactions and 9 genes.

1. inorganic PPiase, EC 3.6.1.1
   H2O, water + Diphosphate, Pyrophosphate => 2 Orthophosphate  (chloroplast)
   Genes: PPa6

2. inorganic PPiase, EC 3.6.1.1
   H2O, water + Diphosphate, Pyrophosphate => H+, proton + 2 Orthophosphate  (cytosol)
   Genes: PPa3 or PPa1 or PPa4 or PPa2

3. PPi-dep.  Phosphofructokinase, EC 2.7.1.90
   H+, proton + Orthophosphate + Fructose 1,6-bisphosphate => Fructose 6-phosphate + Diphosphate, Pyrophosphate  (cytosol)
   Genes: AT1G20950 or AT1G76550 or AT1G12000 or MEE51

4. PPi-dep.  Phosphofructokinase, EC 2.7.1.90
   Fructose 6-phosphate + Diphosphate, Pyrophosphate => H+, proton + Orthophosphate + Fructose 1,6-bisphosphate  (cytosol)
   Genes: AT1G20950 or AT1G76550 or AT1G12000 or MEE51

Genes: PPa6, PPa3, PPa1, PPa4, PPa2, AT1G20950, AT1G76550, AT1G12000, MEE51